Gluconobacter oxydans 621H SEED model (ModelSEED/ProjectNotebooks): genome-scale metabolic model of Gluconobacter oxydans 621H
File Gluconobacter oxydans 621H.xml in the GitHub repository ModelSEED/ProjectNotebooks.

The model has 891 reactions, 873 metabolites and 529 genes. Metabolites by compartment: cytosol 796, extracellular 77.

Subsystems (reactions, genes):
- Reactions with no subsystem: 450, 264
- Exchange and demand reactions: 39, 0
- Fatty Acid Biosynthesis FASII: 33, 13
- Folate Biosynthesis: 17, 8
- pyrimidine conversions: 15, 8
- Purine conversions: 14, 9
- Branched-Chain Amino Acid Biosynthesis: 13, 9
- TCA Cycle: 12, 8
- De Novo Purine Biosynthesis: 11, 13
- KDO2-Lipid A biosynthesis: 11, 10
- Heme and Siroheme Biosynthesis: 11, 8
- Histidine Biosynthesis: 9, 11
- Tryptophan synthesis: 9, 8
- Methionine Biosynthesis: 9, 8
- Mevalonate Branch of Isoprenoid Biosynthesis: 9, 6
- Formaldehyde assimilation: Ribulose monophosphate pathway: 9, 9
- Arginine Biosynthesis: 8, 7
- Riboflavin, FMN and FAD metabolism: 8, 5
- Coenzyme A Biosynthesis: 8, 6
- Common Pathway For Synthesis of Aromatic Compounds (DAHP synthase to chorismate): 7, 8
- Methionine Salvage: 7, 6
- NAD and NADP cofactor biosynthesis global: 6, 5
- Pterin biosynthesis: 6, 2
- Inorganic Sulfur Assimilation: 6, 5
- Pyridoxin (Vitamin B6) Biosynthesis: 6, 5
- Lysine Biosynthesis DAP Pathway: 6, 6
- Pentose phosphate pathway: 5, 4
- Pyruvate metabolism II: acetyl-CoA, acetogenesis from pyruvate: 5, 7
- Glycolysis and Gluconeogenesis: 5, 5
- LOS core oligosaccharide biosynthesis: 5, 4
- Ubiquinone Biosynthesis: 5, 5
- Histidine Degradation: 5, 5
- Phenylalanine and Tyrosine Branches from Chorismate: 5, 5
- Coenzyme B12 biosynthesis: 4, 3
- dTDP-rhamnose synthesis: 4, 4
- Threonine and Homoserine Biosynthesis: 4, 4
- Polyamine Metabolism: 4, 3
- Glutamine, Glutamate, Aspartate and Asparagine Biosynthesis: 4, 4
- Proline Synthesis: 4, 3
- Biotin biosynthesis: 4, 4
- Entner-Doudoroff Pathway: 4, 3
- Inositol catabolism: 3, 3
- Sialic Acid Metabolism: 3, 2
- Chitin and N-acetylglucosamine utilization: 3, 3
- D-gluconate and ketogluconates metabolism: 3, 5
- Serine Biosynthesis: 3, 6
- Methylglyoxal Metabolism: 3, 4
- MLST: 3, 3
- Proline, 4-hydroxyproline uptake and utilization: 3, 1
- Pyruvate Alanine Serine Interconversions: 2, 2
- Alanine biosynthesis: 2, 2
- D-ribose utilization: 2, 3
- Carotenoids: 2, 1
- Glycerol and Glycerol-3-phosphate Uptake and Utilization: 2, 2
- Trehalose Biosynthesis: 2, 2
- One-carbon metabolism by tetrahydropterines: 2, 2
- Isoprenoid Biosynthesis: 2, 1
- Glycine cleavage system: 2, 3
- Methylcitrate cycle: 2, 1
- Protection from Reactive Oxygen Species: 2, 2
- Sucrose Metabolism: 2, 1
- Glutathione synthesis: 2, 2
- Serine-glyoxylate cycle: 2, 2
- Respiratory dehydrogenases 1: 2, 2
- Chorismate Synthesis: 2, 2
- Threonine degradation: 1, 1
- Teichoic and lipoteichoic acids biosynthesis: 1, 1
- n-Phenylalkanoic acid degradation: 1, 1
- Isoleucine degradation: 1, 1
- Dihydroxyacetone kinases: 1, 1
- Methicillin resistance in Staphylococci: 1, 1
- Glycolate, glyoxylate interconversions: 1, 1
- Lysine degradation: 1, 1
- Lactose and Galactose Uptake and Utilization: 1, 1
- Xylose utilization: 1, 1
- D-Galacturonate Utilization: 1, 1
- Arginine and Ornithine Degradation: 1, 1
- Pyruvate metabolism I: anaplerotic reactions, PEP: 1, 1
- N-linked Glycosylation in Bacteria: 1, 1
- Protein Acetylation and Deacetylation in Bacteria: 1, 1
- Fermentations: Mixed acid: 1, 1
- Di-Inositol-Phosphate biosynthesis: 1, 2
- Leucine Degradation and HMG-CoA Metabolism: 1, 1
- Glycerolipid and Glycerophospholipid Metabolism in Bacteria: 1, 1
- Calvin-Benson cycle: 1, 2
- Thiamin biosynthesis: 1, 1
- Menaquinone and Phylloquinone Biosynthesis: 1, 1
- tRNA processing: 1, 4
- Glu-tRNA(Gln) transamidation: 1, 1
- Ribitol, Xylitol, Arabitol, Mannitol and Sorbitol utilization: 1, 1
- Acetoin, butanediol metabolism: 1, 1
- Glyoxylate bypass: 1, 1
- tRNA modification Archaea Henri: 1, 1
- Deoxyribose and Deoxynucleoside Catabolism: 1, 1

Biomass reaction Biomass: 40 H2O + 40 ATP + 3.51296e-06 NAD + 3.13844e-06 NADP + 3.04395e-06 CoA + 1.32135e-05 PPi + 2.97009e-06 FAD + 9.45358e-06 Pyridoxal phosphate + 5.82852e-06 S-Adenosyl-L-methionine + 6.72133e-06 AMP + 3.78759e-06 Heme + 4.22833e-05 Mn2+ + 5.27343e-06 GDP + 3.57782e-05 Zn2+ + 4.47227e-06 GTP + 7.59994e-06 GSH + 7.2223e-06 CMP + 2.42248e-05 Sulfate + 4.84496e-06 CTP + 5.49783e-06 TPP + 3.6914e-05 Cu2+ + 5.81395e-05 Ca2+ + 5.24962e-06 Tetrahydrofolate + 5.79945e-06 CDP + 6.64452e-05 Cl- + 2.58398e-05 Putrescine + 6.42426e-06 GMP + 3.94166e-05 Co2+ + 1.47282e-06 Calomide + 4.93754e-06 10-Formyltetrahydrofolate + 5.96303e-05 K+ + 6.18506e-06 Riboflavin + 9.68992e-05 Mg + 1.57134e-05 Spermidine + 5.0888e-06 5-Methyltetrahydrofolate + 6.76407e-05 Bactoprenyl diphosphate + 4.15282e-05 Fe2+ + 4.15282e-05 fe3 + 0.025 DNA + 0.05 mRNA + 0.5 Protein + 6.51423e-06 ACP + 1.49844e-05 core oligosaccharide lipid A + 1.11557e-05 phosphatidylethanolamine dioctadecanoyl + 1.0725e-05 Phosphatidylglycerol dioctadecanoyl + 3.20328e-06 Ubiquinone-8 + 3.15338e-05 Peptidoglycan polymer (n subunits) + 1.15902e-05 Diisoheptadecanoylphosphatidylethanolamine + 1.15902e-05 Dianteisoheptadecanoylphosphatidylethanolamine + 1.11259e-05 Diisoheptadecanoylphosphatidylglycerol + 1.11259e-05 Dianteisoheptadecanoylphosphatidylglycerol + 5.69995e-06 Stearoylcardiolipin (B. subtilis) + 5.92698e-06 Isoheptadecanoylcardiolipin (B. subtilis) + 5.92698e-06 Anteisoheptadecanoylcardiolipin (B. subtilis) => 40 ADP + 40 Phosphate + 40 H+ + 1.47282e-06 Dimethylbenzimidazole + 1.47282e-06 Cobinamide + Biomass + 6.51423e-06 apo-ACP + 3.15338e-05 Peptidoglycan polymer (n-1 subunits)